Pathway: Fatty acid biosynthesis - Chlamydia psittaci 08DC60
KEGG pathway cht00061
Organism: Chlamydia psittaci 08DC60 (Prokaryotes > Bacteria > Chlamydiota > Chlamydia)
The steps and any description are KEGG's general ones. This genome's genes are matched to them by orthology.
Class: Metabolism > Lipid metabolism

[Fatty acid biosynthesis, elongation (module M00083, complete in this genome)]
(1) Acetyl-[acyl-carrier protein] + Malonyl-[acyl-carrier protein] => Acetoacetyl-[acp]. Acetyl-[acyl-carrier protein] + Malonyl-[acyl-carrier protein] <=> Acetoacetyl-[acp] + CO2 + Acyl-carrier protein (R04355, EC 2.3.1.179). Catalysed by 3-oxoacyl-[acyl-carrier-protein] synthase II: fabF (CPS0D_0915).
(2) Acetoacetyl-[acp] <=> (3R)-3-Hydroxybutanoyl-[acyl-carrier protein]. (3R)-3-Hydroxybutanoyl-[acyl-carrier protein] + NADP+ <=> Acetoacetyl-[acp] + NADPH + H+ (R04533, EC 1.1.1.100). Catalysed by 3-oxoacyl-[acyl-carrier protein] reductase: fabG (CPS0D_0533), CPS0D_0776.
(3) (3R)-3-Hydroxybutanoyl-[acyl-carrier protein] <=> But-2-enoyl-[acyl-carrier protein]. (3R)-3-Hydroxybutanoyl-[acyl-carrier protein] <=> But-2-enoyl-[acyl-carrier protein] + H2O (R04428, EC 4.2.1.59). Catalysed by 3-hydroxyacyl-[acyl-carrier-protein] dehydratase: fabZ (CPS0D_0101).
(4) But-2-enoyl-[acyl-carrier protein] <=> Butyryl-[acp]. Butyryl-[acp] + NAD+ <=> But-2-enoyl-[acyl-carrier protein] + NADH + H+ (R04429, EC 1.3.1.9). Catalysed by enoyl-[acyl-carrier protein] reductase I: CPS0D_0425. Alternatively: Butyryl-[acp] + NADP+ <=> But-2-enoyl-[acyl-carrier protein] + NADPH + H+ (R04430, EC 1.3.1.10). Catalysed by enoyl-[acyl-carrier protein] reductase I: CPS0D_0425.
(5) Butyryl-[acp] + Malonyl-[acyl-carrier protein] => 3-Oxohexanoyl-[acp]. Butyryl-[acp] + Malonyl-[acyl-carrier protein] <=> 3-Oxohexanoyl-[acp] + CO2 + Acyl-carrier protein (R04952, EC 2.3.1.179). Catalysed by 3-oxoacyl-[acyl-carrier-protein] synthase II: fabF.
(6) 3-Oxohexanoyl-[acp] <=> (3R)-3-Hydroxyhexanoyl-[acyl-carrier protein]. (3R)-3-Hydroxyhexanoyl-[acyl-carrier protein] + NADP+ <=> 3-Oxohexanoyl-[acp] + NADPH + H+ (R04953, EC 1.1.1.100). Catalysed by 3-oxoacyl-[acyl-carrier protein] reductase: fabG, CPS0D_0776.
(7) (3R)-3-Hydroxyhexanoyl-[acyl-carrier protein] <=> trans-Hex-2-enoyl-[acp]. (3R)-3-Hydroxyhexanoyl-[acyl-carrier protein] <=> trans-Hex-2-enoyl-[acp] + H2O (R04954, EC 4.2.1.59). Catalysed by 3-hydroxyacyl-[acyl-carrier-protein] dehydratase: fabZ.
(8) trans-Hex-2-enoyl-[acp] <=> Hexanoyl-[acp]. Hexanoyl-[acp] + NAD+ <=> trans-Hex-2-enoyl-[acp] + NADH + H+ (R04955, EC 1.3.1.9). Catalysed by enoyl-[acyl-carrier protein] reductase I: CPS0D_0425. Alternatively: Hexanoyl-[acp] + NADP+ <=> trans-Hex-2-enoyl-[acp] + NADPH + H+ (R04956, EC 1.3.1.10). Catalysed by enoyl-[acyl-carrier protein] reductase I: CPS0D_0425.
(9) Hexanoyl-[acp] + Malonyl-[acyl-carrier protein] => 3-Oxooctanoyl-[acp]. Hexanoyl-[acp] + Malonyl-[acyl-carrier protein] <=> 3-Oxooctanoyl-[acp] + CO2 + Acyl-carrier protein (R04957, EC 2.3.1.179). Catalysed by 3-oxoacyl-[acyl-carrier-protein] synthase II: fabF.
(10) 3-Oxooctanoyl-[acp] <=> (3R)-3-Hydroxyoctanoyl-[acyl-carrier protein]. (3R)-3-Hydroxyoctanoyl-[acyl-carrier protein] + NADP+ <=> 3-Oxooctanoyl-[acp] + NADPH + H+ (R04536, EC 1.1.1.100). Catalysed by 3-oxoacyl-[acyl-carrier protein] reductase: fabG, CPS0D_0776.
(11) (3R)-3-Hydroxyoctanoyl-[acyl-carrier protein] <=> trans-Oct-2-enoyl-[acp]. (3R)-3-Hydroxyoctanoyl-[acyl-carrier protein] <=> trans-Oct-2-enoyl-[acp] + H2O (R04537, EC 4.2.1.59). Catalysed by 3-hydroxyacyl-[acyl-carrier-protein] dehydratase: fabZ.
(12) trans-Oct-2-enoyl-[acp] <=> Octanoyl-[acp]. Octanoyl-[acp] + NAD+ <=> trans-Oct-2-enoyl-[acp] + NADH + H+ (R04958, EC 1.3.1.9). Catalysed by enoyl-[acyl-carrier protein] reductase I: CPS0D_0425. Alternatively: Octanoyl-[acp] + NADP+ <=> trans-Oct-2-enoyl-[acp] + NADPH + H+ (R04959, EC 1.3.1.10). Catalysed by enoyl-[acyl-carrier protein] reductase I: CPS0D_0425.
(13) Octanoyl-[acp] + Malonyl-[acyl-carrier protein] => 3-Oxodecanoyl-[acp]. Octanoyl-[acp] + Malonyl-[acyl-carrier protein] <=> 3-Oxodecanoyl-[acp] + CO2 + Acyl-carrier protein (R04960, EC 2.3.1.179). Catalysed by 3-oxoacyl-[acyl-carrier-protein] synthase II: fabF.
(14) 3-Oxodecanoyl-[acp] <=> (3R)-3-Hydroxydecanoyl-[acyl-carrier protein]. (3R)-3-Hydroxydecanoyl-[acyl-carrier protein] + NADP+ <=> 3-Oxodecanoyl-[acp] + NADPH (R04534, EC 1.1.1.100). Catalysed by 3-oxoacyl-[acyl-carrier protein] reductase: fabG, CPS0D_0776.
(15) (3R)-3-Hydroxydecanoyl-[acyl-carrier protein] <=> trans-Dec-2-enoyl-[acp]. (3R)-3-Hydroxydecanoyl-[acyl-carrier protein] <=> trans-Dec-2-enoyl-[acp] + H2O (R04535, EC 4.2.1.59). Catalysed by 3-hydroxyacyl-[acyl-carrier-protein] dehydratase: fabZ.
(16) trans-Dec-2-enoyl-[acp] <=> Decanoyl-[acp]. Decanoyl-[acp] + NAD+ <=> trans-Dec-2-enoyl-[acp] + NADH + H+ (R04961, EC 1.3.1.9). Catalysed by enoyl-[acyl-carrier protein] reductase I: CPS0D_0425. Alternatively: Decanoyl-[acp] + NADP+ <=> trans-Dec-2-enoyl-[acp] + NADPH + H+ (R04962, EC 1.3.1.10). Catalysed by enoyl-[acyl-carrier protein] reductase I: CPS0D_0425.
(17) Decanoyl-[acp] + Malonyl-[acyl-carrier protein] => 3-Oxododecanoyl-[acp]. Decanoyl-[acp] + Malonyl-[acyl-carrier protein] <=> 3-Oxododecanoyl-[acp] + CO2 + Acyl-carrier protein (R04963, EC 2.3.1.179). Catalysed by 3-oxoacyl-[acyl-carrier-protein] synthase II: fabF.
(18) 3-Oxododecanoyl-[acp] <=> (3R)-3-Hydroxydodecanoyl-[acyl-carrier protein]. (3R)-3-Hydroxydodecanoyl-[acyl-carrier protein] + NADP+ <=> 3-Oxododecanoyl-[acp] + NADPH + H+ (R04964, EC 1.1.1.100). Catalysed by 3-oxoacyl-[acyl-carrier protein] reductase: fabG, CPS0D_0776.
(19) (3R)-3-Hydroxydodecanoyl-[acyl-carrier protein] <=> trans-Dodec-2-enoyl-[acp]. (3R)-3-Hydroxydodecanoyl-[acyl-carrier protein] <=> trans-Dodec-2-enoyl-[acp] + H2O (R04965, EC 4.2.1.59). Catalysed by 3-hydroxyacyl-[acyl-carrier-protein] dehydratase: fabZ.
(20) trans-Dodec-2-enoyl-[acp] <=> Dodecanoyl-[acyl-carrier protein]. Dodecanoyl-[acyl-carrier protein] + NAD+ <=> trans-Dodec-2-enoyl-[acp] + NADH + H+ (R04724, EC 1.3.1.9). Catalysed by enoyl-[acyl-carrier protein] reductase I: CPS0D_0425. Alternatively: Dodecanoyl-[acyl-carrier protein] + NADP+ <=> trans-Dodec-2-enoyl-[acp] + NADPH + H+ (R04725, EC 1.3.1.10). Catalysed by enoyl-[acyl-carrier protein] reductase I: CPS0D_0425.
(21) Dodecanoyl-[acyl-carrier protein] + Malonyl-[acyl-carrier protein] => 3-Oxotetradecanoyl-[acp]. Dodecanoyl-[acyl-carrier protein] + Malonyl-[acyl-carrier protein] <=> 3-Oxotetradecanoyl-[acp] + CO2 + Acyl-carrier protein (R04726, EC 2.3.1.179). Catalysed by 3-oxoacyl-[acyl-carrier-protein] synthase II: fabF.
(22) 3-Oxotetradecanoyl-[acp] <=> (3R)-3-Hydroxytetradecanoyl-[acyl-carrier protein]. (3R)-3-Hydroxytetradecanoyl-[acyl-carrier protein] + NADP+ <=> 3-Oxotetradecanoyl-[acp] + NADPH + H+ (R04566, EC 1.1.1.100). Catalysed by 3-oxoacyl-[acyl-carrier protein] reductase: fabG, CPS0D_0776.
(23) (3R)-3-Hydroxytetradecanoyl-[acyl-carrier protein] <=> trans-Tetradec-2-enoyl-[acp]. (3R)-3-Hydroxytetradecanoyl-[acyl-carrier protein] <=> trans-Tetradec-2-enoyl-[acp] + H2O (R04568, EC 4.2.1.59). Catalysed by 3-hydroxyacyl-[acyl-carrier-protein] dehydratase: fabZ.
(24) trans-Tetradec-2-enoyl-[acp] <=> Tetradecanoyl-[acp]. Tetradecanoyl-[acp] + NAD+ <=> trans-Tetradec-2-enoyl-[acp] + NADH + H+ (R04966, EC 1.3.1.9). Catalysed by enoyl-[acyl-carrier protein] reductase I: CPS0D_0425. Alternatively: Tetradecanoyl-[acp] + NADP+ <=> trans-Tetradec-2-enoyl-[acp] + NADPH + H+ (R04967, EC 1.3.1.10). Catalysed by enoyl-[acyl-carrier protein] reductase I: CPS0D_0425.
(25) Tetradecanoyl-[acp] + Malonyl-[acyl-carrier protein] => 3-Oxohexadecanoyl-[acp]. Tetradecanoyl-[acp] + Malonyl-[acyl-carrier protein] <=> 3-Oxohexadecanoyl-[acp] + CO2 + Acyl-carrier protein (R04968, EC 2.3.1.179). Catalysed by 3-oxoacyl-[acyl-carrier-protein] synthase II: fabF.
(26) 3-Oxohexadecanoyl-[acp] <=> (3R)-3-Hydroxypalmitoyl-[acyl-carrier protein]. (3R)-3-Hydroxypalmitoyl-[acyl-carrier protein] + NADP+ <=> 3-Oxohexadecanoyl-[acp] + NADPH + H+ (R04543, EC 1.1.1.100). Catalysed by 3-oxoacyl-[acyl-carrier protein] reductase: fabG, CPS0D_0776.
(27) (3R)-3-Hydroxypalmitoyl-[acyl-carrier protein] <=> trans-Hexadec-2-enoyl-[acp]. (3R)-3-Hydroxypalmitoyl-[acyl-carrier protein] <=> trans-Hexadec-2-enoyl-[acp] + H2O (R04544, EC 4.2.1.59). Catalysed by 3-hydroxyacyl-[acyl-carrier-protein] dehydratase: fabZ.
(28) trans-Hexadec-2-enoyl-[acp] <=> Hexadecanoyl-[acp]. Hexadecanoyl-[acp] + NAD+ <=> trans-Hexadec-2-enoyl-[acp] + NADH + H+ (R04969, EC 1.3.1.9). Catalysed by enoyl-[acyl-carrier protein] reductase I: CPS0D_0425. Alternatively: Hexadecanoyl-[acp] + NADP+ <=> trans-Hexadec-2-enoyl-[acp] + NADPH + H+ (R04970, EC 1.3.1.10). Catalysed by enoyl-[acyl-carrier protein] reductase I: CPS0D_0425.

[Fatty acid biosynthesis, initiation (module M00082, complete in this genome)]
(1) Acetyl-CoA <=> Malonyl-CoA. ATP + Acetyl-CoA + HCO3- <=> ADP + Orthophosphate + Malonyl-CoA (R00742, EC 6.4.1.2). Catalysed by acetyl-CoA carboxylase, biotin carboxylase subunit: accC (CPS0D_0605); acetyl-CoA carboxylase carboxyl transferase subunit alpha: accA (CPS0D_0417); acetyl-CoA carboxylase carboxyl transferase subunit beta: accD (CPS0D_0382); acetyl-CoA carboxylase biotin carboxyl carrier protein: accB (CPS0D_0604).
(2) Malonyl-CoA => Malonyl-[acyl-carrier protein]. Malonyl-CoA + Acyl-carrier protein <=> CoA + Malonyl-[acyl-carrier protein] (R01626, EC 2.3.1.39). Catalysed by [acyl-carrier-protein] S-malonyltransferase: fabD (CPS0D_0532).
(3) From the substrate of step 1: Acetyl-CoA => Acetyl-[acyl-carrier protein]. Reaction R01624. No gene is listed for this step.
(4) Acetyl-[acyl-carrier protein] + Malonyl-[acyl-carrier protein] => Acetoacetyl-[acp]. Reaction R04355 (fabF), as in step 1 of module M00083.
Alternative to steps 3-4: Acetyl-CoA + Malonyl-[acyl-carrier protein] => Acetoacetyl-[acp]. Acetyl-CoA + Malonyl-[acyl-carrier protein] <=> Acetoacetyl-[acp] + CoA + CO2 (R10707, EC 2.3.1.180). Catalysed by 3-oxoacyl-[acyl-carrier-protein] synthase III: fabH (CPS0D_0531).

[Further reactions]
Acyl-[acyl-carrier protein] + Malonyl-[acyl-carrier protein] => 3-Oxoacyl-[acyl-carrier protein]. Acyl-[acyl-carrier protein] + Malonyl-[acyl-carrier protein] <=> 3-Oxoacyl-[acyl-carrier protein] + CO2 + Acyl-carrier protein (R02768, EC 2.3.1.179). Catalysed by 3-oxoacyl-[acyl-carrier-protein] synthase II: fabF.
3-Oxoacyl-[acyl-carrier protein] <=> (3R)-3-Hydroxyacyl-[acyl-carrier protein]. (3R)-3-Hydroxyacyl-[acyl-carrier protein] + NADP+ <=> 3-Oxoacyl-[acyl-carrier protein] + NADPH + H+ (R02767, EC 1.1.1.100). Catalysed by 3-oxoacyl-[acyl-carrier protein] reductase: fabG, CPS0D_0776.
(3R)-3-Hydroxyacyl-[acyl-carrier protein] <=> trans-2,3-Dehydroacyl-[acyl-carrier protein]. (3R)-3-Hydroxyacyl-[acyl-carrier protein] <=> trans-2,3-Dehydroacyl-[acyl-carrier protein] + H2O (R10208, EC 4.2.1.59). Catalysed by 3-hydroxyacyl-[acyl-carrier-protein] dehydratase: fabZ.
trans-2,3-Dehydroacyl-[acyl-carrier protein] <=> Acyl-[acyl-carrier protein]. Acyl-[acyl-carrier protein] + NAD+ <=> trans-2,3-Dehydroacyl-[acyl-carrier protein] + NADH + H+ (R01403, EC 1.3.1.9). Catalysed by enoyl-[acyl-carrier protein] reductase I: CPS0D_0425.
trans-2,3-Dehydroacyl-[acyl-carrier protein] <=> Acyl-[acyl-carrier protein]. Acyl-[acyl-carrier protein] + NADP+ <=> trans-2,3-Dehydroacyl-[acyl-carrier protein] + NADPH + H+ (R01404, EC 1.3.1.10). Catalysed by enoyl-[acyl-carrier protein] reductase I: CPS0D_0425.
Hexadecanoyl-[acp] + Malonyl-[acyl-carrier protein] => 3-Oxostearoyl-[acp]. Hexadecanoyl-[acp] + Malonyl-[acyl-carrier protein] <=> 3-Oxostearoyl-[acp] + Acyl-carrier protein + CO2 (R07762, EC 2.3.1.179). Catalysed by 3-oxoacyl-[acyl-carrier-protein] synthase II: fabF.
3-Oxostearoyl-[acp] <=> (3R)-3-Hydroxyoctadecanoyl-[acyl-carrier protein]. 3-Oxostearoyl-[acp] + NADPH + H+ <=> (3R)-3-Hydroxyoctadecanoyl-[acyl-carrier protein] + NADP+ (R07763, EC 1.1.1.100). Catalysed by 3-oxoacyl-[acyl-carrier protein] reductase: fabG, CPS0D_0776.
(3R)-3-Hydroxyoctadecanoyl-[acyl-carrier protein] <=> (2E)-Octadecenoyl-[acp]. (3R)-3-Hydroxyoctadecanoyl-[acyl-carrier protein] <=> (2E)-Octadecenoyl-[acp] + H2O (R07764, EC 2.3.1.-, 4.2.1.-). Catalysed by 3-hydroxyacyl-[acyl-carrier-protein] dehydratase: fabZ.
(2E)-Octadecenoyl-[acp] <=> Octadecanoyl-[acyl-carrier protein]. (2E)-Octadecenoyl-[acp] + NADH + H+ <=> Octadecanoyl-[acyl-carrier protein] + NAD+ (R07765, EC 1.3.1.9). Catalysed by enoyl-[acyl-carrier protein] reductase I: CPS0D_0425.

[Other genes on the map]
acpP (CPS0D_0534): acyl carrier protein [K02078]

[Modules complete in this genome]
Fatty acid biosynthesis, initiation (M00082)
Fatty acid biosynthesis, elongation (M00083)
